Tyrosine metabolism in Xenorhabdus bovienii SS-2004
Subsystem of KBase model GCF_000027225.1, a genome-scale metabolic model of Xenorhabdus bovienii SS-2004. It holds 9 reactions and 9 genes.
The model file names no subsystems; reactions are grouped by the subsystem or pathway that their identifiers have in BiGG, VMH, KEGG or MetaCyc, so a group may be only a fragment of its pathway.

1. 3-Hydroxyphenylacetate,NADH:oxygen oxidoreductase (3-hydroxylating), EC 1.14.13.3, 1.14.14.9
   NADH + O2 + H+ + 3-Hydroxyphenylacetate → H2O + NAD + Homoprotocatechuate  (cytosol)
   Genes: XBJ1_RS15375
   KEGG R03299

2. 3,4-Dihydroxyphenylacetate:oxygen 2,3-oxidoreductase (decyclizing), EC 1.13.11.15
   O2 + Homoprotocatechuate → H+ + 5-Carboxymethyl-2-hydroxymuconic semialdehyde  (cytosol)
   Genes: XBJ1_RS03740
   KEGG R03303

3. 5-carboxymethyl-2-hydroxymuconic-semialdehyde:NAD+ oxidoreductase, EC 1.1.1.312, 1.2.1.45, 1.2.1.60
   H2O + NAD + 5-Carboxymethyl-2-hydroxymuconic semialdehyde → NADH + 2 H+ + 5-Carboxymethyl-2-hydroxymuconate  (cytosol)
   Genes: XBJ1_RS03750 and XBJ1_RS03735
   KEGG R04418

4. 5-Carboxymethyl-2-hydroxymuconate delta2,delta4-2-oxo,delta3-isomerase, EC 5.3.3.10
   5-Carboxymethyl-2-hydroxymuconate ⇌ 5-Carboxy-2-oxohept-3-enedioate  (cytosol)
   Genes: XBJ1_RS03745
   KEGG R04379

5. 5-Oxopent-3-ene-1,2,5-tricarboxylate carboxy-lyase, EC 4.1.1.68
   H+ + 5-Carboxy-2-oxohept-3-enedioate → CO2 + 2-Hydroxyhepta-2,4-dienedioate  (cytosol)
   Genes: XBJ1_RS03730 and XBJ1_RS03725
   KEGG R04380

6. rxn02885, EC 5.3.2.M1, 5.3.3.-
   2-Hydroxyhepta-2,4-dienedioate → 2-Oxohept-3-enedioate  (cytosol)
   Genes: XBJ1_RS03730 and XBJ1_RS03725
   KEGG R04134

7. L-tyrosine carboxy-lyase (tyramine-forming), EC 4.1.1.25, 4.1.1.28
   H+ + L-Tyrosine → CO2 + Tyramine  (cytosol)
   Genes: XBJ1_RS09290
   KEGG R00736

8. rxn02883, EC 4.2.1.-
   2,4-Dihydroxyhept-2-enedioate → H2O + 2-Oxohept-3-enedioate  (cytosol)
   Genes: XBJ1_RS03755
   KEGG R04132

9. 4-hydroxyphenylacetate,NADH:oxygen oxidoreductase (3-hydroxylating), EC 1.14.13.3, 1.14.14.9
   NADH + O2 + H+ + 4-Hydroxyphenylacetate → H2O + NAD + Homoprotocatechuate  (cytosol)
   Genes: XBJ1_RS15375
   KEGG R02698